Pyruvate metabolism in an organism or community that the file does not name
Subsystem of Model Exported from COBRA Toolbox (yms-xjtu/gsmmv1), a genome-scale metabolic model of an organism or community that the file does not name. It holds 11 reactions and 11 genes.

- 2 Cytochrome c3+ + L-Lactate <=> Pyruvate + 2 H+ + 2 Cytochrome c2+ in the cytosol. (S)-Lactate:ferricytochrome-c 2-oxidoreductase (EC 1.1.2.3), encoded by TX73_RS22385.
- ATP + Phosphate + Pyruvate => PPi + AMP + Phosphoenolpyruvate + 2 H+ in the cytosol. ATP:pyruvate,phosphate phosphotransferase (EC 2.7.9.1), encoded by TX73_RS05400.
- Phosphate + Oxaloacetate + H+ <=> H2O + CO2 + Phosphoenolpyruvate in the cytosol. phosphate:oxaloacetate carboxy-lyase (adding phosphate;phosphoenolpyruvate-forming) (EC 4.1.1.31), encoded by TX73_RS09115.
- NADP + L-Malate <=> NADPH + CO2 + Pyruvate in the cytosol. (S)-Malate:NADP+ oxidoreductase(oxaloacetate-decarboxylating) (EC 1.1.1.40), encoded by TX73_RS15740.
- 2 Cytochrome c3+ + D-Lactate <=> Pyruvate + 2 H+ + 2 Cytochrome c2+ in the cytosol. (R)-Lactate:ferricytochrome-c 2-oxidoreductase (EC 1.1.2.4), encoded by TX73_RS18150.
- H2O + Acetylphosphate => Phosphate + Acetate + H+ in the cytosol. Acetyl phosphate phosphohydrolase (EC 3.6.1.7), encoded by TX73_RS16410.
- H2O + Acetyl-CoA + Glyoxalate => CoA + H+ + L-Malate in the cytosol. acetyl-CoA:glyoxylate C-acetyltransferase (thioester-hydrolysing, carboxymethyl-forming) (EC 2.3.3.9), encoded by TX73_RS21855.
- FAD + L-Malate <=> Oxaloacetate + FADH2 in the cytosol. (S)-Malate:(acceptor) oxidoreductase (EC 1.1.5.4), encoded by TX73_RS06835.
- H2O + 1,3-Bisphospho-D-glycerate => Phosphate + H+ + 3-Phosphoglycerate in the cytosol. 3-Phospho-D-glyceroyl phosphate phosphohydrolase (EC 3.6.1.7), encoded by TX73_RS16410.
- H2O + (R)-S-Lactoylglutathione => GSH + H+ + D-Lactate in the cytosol. (R)-S-Lactoylglutathione hydrolase (EC 3.1.2.6), encoded by TX73_RS03155.
- (R)-S-Lactoylglutathione <=> GSH + 2-Oxopropanal in the cytosol. (R)-S-Lactoylglutathione methylglyoxal-lyase (isomerizing) (EC 4.4.1.5), encoded by TX73_RS07070 or TX73_RS13030.